Pathway: Cobalamin transport and metabolism - Anaeromyxobacter dehalogenans 2CP-C
KEGG pathway ade04980
Organism: Anaeromyxobacter dehalogenans 2CP-C (Prokaryotes > Bacteria > Myxococcota > Anaeromyxobacter)
Projected from a reference pathway through KEGG orthologs, so not all of it need apply to this organism.
Class: Organismal Systems > Digestive system

[Interactions and regulation (reference wiring, genes placed by orthology)]
  Adeh_3476 [MMAB] activates Cob(II)alamin by binding.
  Cobamide coenzyme binds Adeh_1649 [MMAA].

[Genes]
  Adeh_3476: ATP:cob(I)alamin adenosyltransferase [K00798; EC 2.5.1.17]
  Adeh_1649: LAO/AO transport system ATPase [K07588; EC 3.6.5.-]
  Adeh_0085: methionine synthase (B12-dependent) [K00548; EC 2.1.1.13]
